One subsystem of irreversible_cochliobolus_maize_leaf_community (niazchebuet/mazie_CH), a genome-scale metabolic model of an organism or community that the file does not name: 6 reactions and 6 genes.
The model file names no subsystems; reactions are grouped by the subsystem or pathway that their identifiers have in BiGG, VMH, KEGG or MetaCyc, so a group may be only a fragment of its pathway.

- H2O + Acetyl-CoA + Acetoacetyl-CoA -> (S)-3-Hydroxy-3-Methylglutaryl-CoA + CoA in the cytosol. acetyl-CoA acetoacetyl-CoA C-acetyltransferase (thioester-hydrolysing, carboxymethyl-forming), encoded by AC199782.5_FG002 or GRMZM2G413253 or GRMZM2G106263 or GRMZM2G413253 or AC199782.5_FGP002 or GRMZM2G413253 or GRMZM2G087207 or GRMZM2G106263 or AC199782.5_FGP002 or GRMZM2G106263 or GRMZM2G087207 or AC199782.5_FGP002 or GRMZM2G087207.
- H2O + Acetyl-CoA + Acetoacetyl-CoA -> (S)-3-Hydroxy-3-Methylglutaryl-CoA + CoA in the d. acetyl-CoA acetoacetyl-CoA C-acetyltransferase (thioester-hydrolysing, carboxymethyl-forming), encoded by AC199782.5_FG002 or GRMZM2G413253 or GRMZM2G106263 or GRMZM2G413253 or AC199782.5_FGP002 or GRMZM2G413253 or GRMZM2G087207 or GRMZM2G106263 or AC199782.5_FGP002 or GRMZM2G106263 or GRMZM2G087207 or AC199782.5_FGP002 or GRMZM2G087207.
- (S)-3-Hydroxy-3-Methylglutaryl-CoA -> 3-Ketobutyrate + Acetyl-CoA in the mitochondrion. (S)-3-hydroxy-3-methylglutaryl-CoA acetoacetate-lyase (acetyl-CoA-forming) (fwd), encoded by GRMZM2G175071.
- 3-Ketobutyrate + Acetyl-CoA -> (S)-3-Hydroxy-3-Methylglutaryl-CoA in the mitochondrion. (S)-3-hydroxy-3-methylglutaryl-CoA acetoacetate-lyase (acetyl-CoA-forming) (rev), encoded by GRMZM2G175071.
- (S)-3-Hydroxy-3-Methylglutaryl-CoA -> 3-Ketobutyrate + Acetyl-CoA in the nucleus. (S)-3-hydroxy-3-methylglutaryl-CoA acetoacetate-lyase (acetyl-CoA-forming) (fwd), encoded by GRMZM2G175071.
- 3-Ketobutyrate + Acetyl-CoA -> (S)-3-Hydroxy-3-Methylglutaryl-CoA in the nucleus. (S)-3-hydroxy-3-methylglutaryl-CoA acetoacetate-lyase (acetyl-CoA-forming) (rev), encoded by GRMZM2G175071.

Subsystem: Synthesis and degradation of ketone bodies